Valine, leucine and isoleucine degradation in an organism or community that the file does not name
Subsystem of Clostridium beijerincki beijerinckii NCIMB 8052 (ModelSEED/ProjectNotebooks), a genome-scale metabolic model of an organism or community that the file does not name. It holds 6 reactions and 5 genes.
The model file names no subsystems; reactions are grouped by the subsystem or pathway that their identifiers have in BiGG, VMH, KEGG or MetaCyc, so a group may be only a fragment of its pathway.

1. L-Valine:2-oxoglutarate aminotransferase (rxn00903), EC 2.6.1.42, 2.6.1.6
   L-Valine + 2-Oxoglutarate <=> L-Glutamate + 3-Methyl-2-oxobutanoate  (cytosol)
   Genes: peg_1037 or peg_4233

2. L-Leucine:2-oxoglutarate aminotransferase (rxn00806), EC 2.6.1.42, 2.6.1.6, 2.6.1.67
   L-Leucine + 2-Oxoglutarate <=> L-Glutamate + 4MOP  (cytosol)
   Genes: peg_1037 or peg_4233

3. L-Isoleucine:2-oxoglutarate aminotransferase (rxn01575), EC 2.6.1.42
   L-Isoleucine + 2-Oxoglutarate <=> L-Glutamate + 3MOP  (cytosol)
   Genes: peg_1037 or peg_4233

4. (2S,3S)-3-hydroxy-2-methylbutanoyl-CoA:NAD+ oxidoreductase (rxn02933), EC 1.1.1.178, 1.1.1.35
   2-methyl-3-hydroxy-butyryl-CoA + NAD <=> H+ + 2-Methylacetoacetyl-CoA + NADH  (cytosol)
   Genes: peg_323

5. Propanoyl-CoA:acetyl-CoA C-acyltransferase (rxn00676), EC 2.3.1.16, 2.3.1.9
   Acetyl-CoA + Propionyl-CoA <=> 2-Methylacetoacetyl-CoA + CoA  (cytosol)
   Genes: peg_409

6. (2S,3S)-3-Hydroxy-2-methylbutanoyl-CoA hydro-liase (rxn02934), EC 4.2.1.17
   2-methyl-3-hydroxy-butyryl-CoA <=> H2O + Tiglyl-CoA  (cytosol)
   Genes: GAP